Biosynthesis of unsaturated fatty acids - Streptomyces sp. PBH53
KEGG pathway stpb01040
Organism: Streptomyces sp. PBH53 (Prokaryotes > Bacteria > Actinomycetota > Streptomyces)
The steps and any description are KEGG's general ones. This genome's genes are matched to them by orthology.
Class: Metabolism > Lipid metabolism

[Reactions]
Palmitoyl-CoA => Hexadecanoic acid. Palmitoyl-CoA + H2O <=> CoA + Hexadecanoic acid (R01274, EC 3.1.2.20). Catalysed by acyl-CoA thioesterase II: QR97_06895, QR97_20695.
Octadecanoyl-[acyl-carrier protein] => Oleoyl-[acyl-carrier protein]. Octadecanoyl-[acyl-carrier protein] + 2 Reduced ferredoxin + Oxygen + 2 H+ <=> Oleoyl-[acyl-carrier protein] + 2 Oxidized ferredoxin + 2 H2O (R03370, EC 1.14.19.2). Catalysed by acyl-[acyl-carrier protein] desaturase: QR97_18015.
Stearoyl-CoA => Oleoyl-CoA. Stearoyl-CoA + 2 Ferrocytochrome b5 + Oxygen + 2 H+ <=> Oleoyl-CoA + 2 Ferricytochrome b5 + 2 H2O (R02222, EC 1.14.19.1). Catalysed by stearoyl-CoA desaturase (Delta-9 desaturase): QR97_24100, QR97_37320, QR97_37355.
Palmitoyl-CoA => Palmitoleoyl-CoA. Palmitoyl-CoA + 2 Ferrocytochrome b5 + Oxygen + 2 H+ <=> Palmitoleoyl-CoA + 2 Ferricytochrome b5 + 2 H2O (R12173, EC 1.14.19.1). Catalysed by stearoyl-CoA desaturase (Delta-9 desaturase): QR97_24100, QR97_37320, QR97_37355.
